One subsystem of Path2Models BMID000000141348, a genome-scale metabolic model of Stenotrophomonas maltophilia (strain K279a): 22 reactions and 34 genes.
The model assigns no subsystems; reactions are grouped by the KEGG pathway of their KEGG reaction, so a group may be only a fragment of its pathway. Arrows are two-way because the pipeline did not curate directions.

- H(+) + hydrogen peroxide + Iminoaspartate <=> dioxygen + L-aspartate(1-) in the intracellular. L-aspartate:oxygen oxidoreductase (EC 1.4.3.16), encoded by MetaCyc_GJE8_1756_MONOMER.
- Iminoaspartate + glycerone phosphate <=> 2 H2O + quinolinate(2-) + phosphate in the intracellular. glycerone phosphate:iminosuccinate alkyltransferase (cyclizing) (EC 2.5.1.72), no gene assigned.
- 2 H(+) + 5-phosphoribosyl diphosphate + quinolinate(2-) <=> diphosphate(3-) + CO(2) + nicotinate beta-D-ribonucleotide in the intracellular. Nicotinate-nucleotide:pyrophosphate phosphoribosyltransferase (carboxylating) (EC 2.4.2.19), encoded by Smlt1611 or MetaCyc_GJE8_1565_MONOMER.
- H2O + deamido-NAD(2-) <=> 2 H(+) + AMP + nicotinate beta-D-ribonucleotide in the intracellular. Deamino-NAD+ nucleotidohydrolase (EC 3.6.1.22, 3.6.1.9), encoded by Smlt4290.
- nicotinate beta-D-ribonucleotide + H2O <=> beta-D-ribosylnicotinate + phosphate in the intracellular. Nicotinate D-ribonucleotide phosphohydrolase (EC 3.1.3.5), encoded by Smlt1721 or Smlt3165.
- H(+) + nicotinate beta-D-ribonucleotide + ATP <=> diphosphate(3-) + deamido-NAD(2-) in the intracellular. ATP:nicotinamide-nucleotide adenylyltransferase (EC 2.7.7.1, 2.7.7.18), encoded by Smlt3482 or Smlt0261 or MetaCyc_GJE8_3370_MONOMER.
- H2O + ATP + deamido-NAD(2-) + L-glutamine zwitterion <=> H(+) + diphosphate(3-) + AMP + NAD(+) + L-glutamate in the intracellular. Deamido-NAD+:L-glutamine amido-ligase (AMP-forming) (EC 6.3.1.5, 6.3.5.1), encoded by Smlt3751 or MetaCyc_GJE8_3627_MONOMER.
- H2O + NAD(+) <=> 2 H(+) + AMP + beta-nicotinamide D-ribonucleotide in the intracellular. NAD+ phosphohydrolase (EC 3.6.1.22, 3.6.1.9, 6.5.1.2), encoded by Smlt4290 or MetaCyc_GJE8_4150_MONOMER.
- H(+) + ATP + beta-nicotinamide D-ribonucleotide <=> diphosphate(3-) + NAD(+) in the intracellular. ATP:nicotinamide-nucleotide adenylyltransferase (EC 2.7.7.1, 2.7.7.18), encoded by Smlt3482 or Smlt0261 or MetaCyc_GJE8_246_MONOMER.
- H(+) + NADP(+) + ADP <=> ATP + NAD(+) in the intracellular. ATP:NAD+ 2'-phosphotransferase (EC 2.7.1.23), encoded by Smlt3166 or Smlt0852 or Smlt0856 or Smlt0857 or MetaCyc_GJE8_3063_MONOMER.
- NADPH + NAD(+) <=> NADH(2-) + NADP(+) in the intracellular. NADPH:NAD+ oxidoreductase (EC 1.6.1.1, 1.6.1.2), encoded by Smlt0852 or Smlt0856 or Smlt0857 or Smlt3166 or MetaCyc_GJE8_828_MONOMER or MetaCyc_GJE8_823_MONOMER.
- H2O + NADP(+) <=> NAD(+) + phosphate in the intracellular. NADP+ 2'-phosphohydrolase (EC 3.1.3.-), encoded by MetaCyc_GJE8_90_MONOMER.
- H(+) + diphosphate(3-) + AMP + NAD(+) <=> NH4(+) + ATP + deamido-NAD(2-) in the intracellular. deamido-NAD+:ammonia ligase (AMP-forming) (EC 6.3.1.5, 6.3.5.1), encoded by Smlt3751 or MetaCyc_GJE8_3627_MONOMER.
- H2O + nicotinamide <=> NH4(+) + nicotinate in the intracellular. Nicotinamide amidohydrolase (EC 3.5.1.19), encoded by Smlt0257 or MetaCyc_GJE8_242_MONOMER or MetaCyc_GJE8_906_MONOMER or MetaCyc_GJE8_2333_MONOMER.
- H(+) + nicotinate + 5-phosphoribosyl diphosphate <=> diphosphate(3-) + nicotinate beta-D-ribonucleotide in the intracellular. Nicotinate D-ribonucleotide:diphosphate phosphoribosyltransferase (EC 2.4.2.11), encoded by Smlt0260 or Smlt0703 or MetaCyc_GJE8_677_MONOMER.
- H2O + beta-nicotinamide D-ribonucleotide <=> NH4(+) + nicotinate beta-D-ribonucleotide in the intracellular. Nicotinamide-D-ribonucleotide amidohydrolase (EC 3.5.1.42), encoded by MetaCyc_GJE8_1693_MONOMER.
- H(+) + nicotinamide + 5-phosphoribosyl diphosphate <=> diphosphate(3-) + beta-nicotinamide D-ribonucleotide in the intracellular. nicotinamide-D-ribonucleotide:diphosphate phospho-alpha-D-ribosyltransferase (EC 2.4.2.12), encoded by MetaCyc_GJE8_245_MONOMER.
- H2O + beta-nicotinamide D-ribonucleotide <=> beta-nicotinamide D-riboside + phosphate in the intracellular. Nicotinamide ribonucleotide phosphohydrolase (EC 3.1.3.5), encoded by Smlt1721 or Smlt3165 or MetaCyc_GJE8_3062_MONOMER or MetaCyc_GJE8_3673_MONOMER.
- H(+) + nicotinamide + beta-D-ribose <=> beta-nicotinamide D-riboside + H2O in the intracellular. N-ribosylnicotinamide ribohydrolase (EC 3.2.2.1, 3.2.2.3), encoded by Smlt1222 or Smlt3837.
- H(+) + beta-nicotinamide D-ribonucleotide + ADP <=> beta-nicotinamide D-riboside + ATP in the intracellular. ATP:N-ribosylnicotinamide 5'-phosphotransferase (EC 2.7.1.22), no gene assigned.
- H2O + beta-nicotinamide D-ribonucleotide <=> H(+) + nicotinamide + D-ribose 5-phosphate in the intracellular. Nicotinamide D-ribonucleotide phosphoribohydrolase (EC 3.2.2.14), no gene assigned.
- H2O + NAD(+) <=> H(+) + nicotinamide + ADP-D-ribose in the intracellular. NAD nucleosidase, mitochondrial (EC 3.2.2.5, 3.2.2.6, 3.5.1.-), no gene assigned.

Subsystem: Nicotinate and nicotinamide metabolism